One subsystem of AGORA2 Escherichia coli BCE030 MS 09, a genome-scale metabolic model of Escherichia coli BCE030 MS 09, version 2.01: 7 reactions and 7 genes.

- CMP-N-acetyl-beta-neuraminate(2-) + alpha-N-acetylneuraminosyl-(2->3)-beta-D-galactosyl-(1->4)-beta-D-glucosylceramide(1-) <-> CMP + GD3 + proton in the cytosol. CMP-N-acetylneuraminate:alpha-N-acetylneuraminyl-2,3-beta-D-galactoside alpha-2,8-N-acetylneuraminyltransferase, encoded by ECBCE030MS09_RS21895.
- alpha-N-Acetylneuraminyl-2,3-beta-D-galactosyl-R + CMP-N-acetyl-beta-neuraminate(2-) <-> alpha-N-Acetylneuraminyl-2,8-alpha-N-acetylneuraminyl-2,3-beta-D- galactosyl-R + CMP + proton in the cytosol. CMP-N-acetylneuraminate:alpha-N-acetylneuraminyl-2,3-beta-D-galactoside alpha-2,8-N-acetylneuraminyltransferase, encoded by ECBCE030MS09_RS21895.
- N-acetylneuraminate + GT1b <-> GQ1 + Water in the cytosol. Acylneuraminyl hydrolase, encoded by WP_000871505.1.
- N-acetylneuraminate + D-galactosyl-N-acylsphingosine + proton <-> N-Acetylneuraminyl-Galactosylceramide + Water in the cytosol. Acylneuraminyl hydrolase, encoded by WP_000871505.1.
- D-galactopyranose 1-phosphate + Water <-> L-Galactose + hydrogenphosphate in the cytosol. beta-L-galactose-1-phosphate phosphohydrolase, encoded by WP_001299673.1.
- ganglioside GM1 + Water <-> N-Acetyl-D-galactosaminyl-1,4-beta-N-acetylneuraminyl-2,3-alpha-D- galactosyl-1,4-beta-D-glucosylceramide + D-Galactose in the cytosol. D-Galactosyl-N-acetyl-D-galactosaminyl-(N-acetylneuraminyl)-D- galactosyl-D-glucosylceramide galactohydrolase, encoded by WP_001415751.1 or ECBCE030MS09_RS22245.
- D-Galactosyl-1,4-beta-D-glucosyl-R + UDP-D-galactose(2-) <-> D-Galactosyl-1,3-beta-D-galactosyl-1,4-beta-D-glucosyl-R + proton + UDP in the cytosol. UDP-alpha-D-galactose:D-galactosyl-(1->4)-beta-D-glucosyl-R 3-beta-galactosyltransferase, encoded by ECBCE030MS09_RS22980 or WP_000139680.1.

Subsystem: N-glycan degradation